Starch and sucrose metabolism in Blautia torques ERR1022479
Subsystem of AGORA2 Blautia torques ERR1022479, a genome-scale metabolic model of Blautia torques ERR1022479, version 2.01. It holds 23 reactions and 35 genes.

1. 1,4-beta-D-Glucan glucohydrolase, EC 3.2.1.21
   cellobiose + Water → 2 D-glucose  (cytosol)
   Genes: ERR1022479.contigs.RAST.CDS.2634 or ERR1022479.contigs.RAST.CDS.384 or ERR1022479.contigs.RAST.CDS.2192 or ERR1022479.contigs.RAST.CDS.2731 or ERR1022479.contigs.RAST.CDS.1437 or ERR1022479.contigs.RAST.CDS.1440 or ERR1022479.contigs.RAST.CDS.2730 or ERR1022479.contigs.RAST.CDS.2637 or ERR1022479.contigs.RAST.CDS.1463 or ERR1022479.contigs.RAST.CDS.2738 or ERR1022479.contigs.RAST.CDS.3671 or ERR1022479.contigs.RAST.CDS.3317

2. beta-glucosidase (methyl-alpha-D-glucoside), EC 3.2.1.21
   Water + alpha-Methyl-D-glucoside ⇌ D-glucose + methanol  (cytosol)
   Genes: ERR1022479.contigs.RAST.CDS.3317 or ERR1022479.contigs.RAST.CDS.2738 or ERR1022479.contigs.RAST.CDS.3671 or ERR1022479.contigs.RAST.CDS.2637 or ERR1022479.contigs.RAST.CDS.1463 or ERR1022479.contigs.RAST.CDS.2730 or ERR1022479.contigs.RAST.CDS.1440 or ERR1022479.contigs.RAST.CDS.1437 or ERR1022479.contigs.RAST.CDS.2731 or ERR1022479.contigs.RAST.CDS.2192 or ERR1022479.contigs.RAST.CDS.384 or ERR1022479.contigs.RAST.CDS.2634

3. beta-glucosidase, EC 3.2.1.21
   Water + beta-Methylglucoside ⇌ D-glucose + methanol  (cytosol)
   Genes: ERR1022479.contigs.RAST.CDS.2192 or ERR1022479.contigs.RAST.CDS.384 or ERR1022479.contigs.RAST.CDS.2634 or ERR1022479.contigs.RAST.CDS.1437 or ERR1022479.contigs.RAST.CDS.2731 or ERR1022479.contigs.RAST.CDS.3671 or ERR1022479.contigs.RAST.CDS.2738 or ERR1022479.contigs.RAST.CDS.2637 or ERR1022479.contigs.RAST.CDS.1463 or ERR1022479.contigs.RAST.CDS.2730 or ERR1022479.contigs.RAST.CDS.1440 or ERR1022479.contigs.RAST.CDS.3317

4. Maltodextrin glucosidase (dextrin), EC 3.2.1.20
   Dextrin + 5 Water → 6 D-glucose  (cytosol)
   Genes: ERR1022479.contigs.RAST.CDS.566 or ERR1022479.contigs.RAST.CDS.250

5. beta-fructofuranosidase, EC 3.2.1.26
   Water + Sucrose 6-phosphate → D-Fructose + D-Glucose 6-phosphate  (cytosol)
   Genes: ERR1022479.contigs.RAST.CDS.1475 or ERR1022479.contigs.RAST.CDS.395 or ERR1022479.contigs.RAST.CDS.1934 or ERR1022479.contigs.RAST.CDS.28 or ERR1022479.contigs.RAST.CDS.1202 or ERR1022479.contigs.RAST.CDS.210

6. glycogen synthase (ADPGlc), EC 2.4.1.21
   ADP alpha-D-glucoside(2-) → ADP + Glycogen + proton  (cytosol)
   Genes: ERR1022479.contigs.RAST.CDS.3031 or ERR1022479.contigs.RAST.CDS.1550 or ERR1022479.contigs.RAST.CDS.2979

7. glycogen phosphorylase
   Glycogen + hydrogenphosphate → D-Glucose 1-phosphate  (cytosol)
   Genes: ERR1022479.contigs.RAST.CDS.5566 or (ERR1022479.contigs.RAST.CDS.1937 or ERR1022479.contigs.RAST.CDS.1914 or ERR1022479.contigs.RAST.CDS.5415)

8. Maltodextrin phosphorylase (maltopentaose), EC 2.4.1.1
   maltopentaose + hydrogenphosphate ⇌ D-Glucose 1-phosphate + Maltotetraose  (cytosol)
   Genes: ERR1022479.contigs.RAST.CDS.5566

9. Maltodextrin phosphorylase (maltohexaose), EC 2.4.1.1
   Maltohexaose + hydrogenphosphate ⇌ D-Glucose 1-phosphate + maltopentaose  (cytosol)
   Genes: ERR1022479.contigs.RAST.CDS.5566

10. Maltodextrin phosphorylase (maltoheptaose), EC 2.4.1.1
   maltoheptaose + hydrogenphosphate ⇌ D-Glucose 1-phosphate + Maltohexaose  (cytosol)
   Genes: ERR1022479.contigs.RAST.CDS.5566

11. Amylomaltase (maltohexaose), EC 2.4.1.25
   Maltose + Maltohexaose → D-glucose + maltoheptaose  (cytosol)
   Genes: ERR1022479.contigs.RAST.CDS.1915 or ERR1022479.contigs.RAST.CDS.2829 or ERR1022479.contigs.RAST.CDS.1266 or ERR1022479.contigs.RAST.CDS.1195

12. Maltodextrin glucosidase (maltoheptaose), EC 3.2.1.1
   Water + maltoheptaose → D-glucose + Maltohexaose  (cytosol)
   Genes: ERR1022479.contigs.RAST.CDS.250 or ERR1022479.contigs.RAST.CDS.566

13. Maltodextrin glucosidase (maltohexaose), EC 3.2.1.1
   Water + Maltohexaose → D-glucose + maltopentaose  (cytosol)
   Genes: ERR1022479.contigs.RAST.CDS.250 or ERR1022479.contigs.RAST.CDS.566

14. Amylomaltase (maltopentaose), EC 2.4.1.25
   Maltose + maltopentaose → D-glucose + Maltohexaose  (cytosol)
   Genes: ERR1022479.contigs.RAST.CDS.1915 or ERR1022479.contigs.RAST.CDS.2829 or ERR1022479.contigs.RAST.CDS.1266 or ERR1022479.contigs.RAST.CDS.1195

15. Maltodextrin glucosidase (maltopentaose), EC 3.2.1.1
   Water + maltopentaose → D-glucose + Maltotetraose  (cytosol)
   Genes: ERR1022479.contigs.RAST.CDS.566 or ERR1022479.contigs.RAST.CDS.250

16. Amylomaltase (maltotetraose), EC 2.4.1.25
   Maltose + Maltotetraose → D-glucose + maltopentaose  (cytosol)
   Genes: ERR1022479.contigs.RAST.CDS.1266 or ERR1022479.contigs.RAST.CDS.2829 or ERR1022479.contigs.RAST.CDS.1915 or ERR1022479.contigs.RAST.CDS.1195

17. Maltodextrin glucosidase (maltotetraose), EC 3.2.1.1
   Water + Maltotetraose → D-glucose + maltotriose  (cytosol)
   Genes: ERR1022479.contigs.RAST.CDS.566 or ERR1022479.contigs.RAST.CDS.250

18. Amylomaltase (maltotriose), EC 2.4.1.25
   Maltose + maltotriose → D-glucose + Maltotetraose  (cytosol)
   Genes: ERR1022479.contigs.RAST.CDS.1266 or ERR1022479.contigs.RAST.CDS.1915 or ERR1022479.contigs.RAST.CDS.2829 or ERR1022479.contigs.RAST.CDS.1195

19. Maltodextrin Glucosidase (Maltotriose), EC 3.2.1.20
   Water + maltotriose → D-glucose + Maltose  (cytosol)
   Genes: ERR1022479.contigs.RAST.CDS.250 or ERR1022479.contigs.RAST.CDS.566

20. Alpha-Glucosidase, EC 3.2.1.20
   Water + Maltose → 2 D-glucose  (cytosol)
   Genes: (ERR1022479.contigs.RAST.CDS.250 or ERR1022479.contigs.RAST.CDS.566) or (ERR1022479.contigs.RAST.CDS.565 or ERR1022479.contigs.RAST.CDS.2851) or ERR1022479.contigs.RAST.CDS.2852

21. Isomaltose 6-alpha-D-glucanohydrolase, EC 3.2.1.10
   Water + Isomaltose, Brachiose → 2 D-glucose  (cytosol)
   Genes: ERR1022479.contigs.RAST.CDS.566 or ERR1022479.contigs.RAST.CDS.250

22. maltose-6-phosphate hydrolase, EC 3.2.1.122
   Water + Maltose 6-phosphate → D-Glucose 6-phosphate + D-glucose  (cytosol)

23. trehalose-6-phosphate hydrolase, EC 3.2.1.93
   Water + alpha,alpha-Trehalose 6-phosphate → D-Glucose 6-phosphate + D-glucose  (cytosol)
   Genes: ERR1022479.contigs.RAST.CDS.5280

Genes: ERR1022479.contigs.RAST.CDS.1266, ERR1022479.contigs.RAST.CDS.1915, ERR1022479.contigs.RAST.CDS.2829, ERR1022479.contigs.RAST.CDS.1195, ERR1022479.contigs.RAST.CDS.2634, ERR1022479.contigs.RAST.CDS.384, ERR1022479.contigs.RAST.CDS.2192, ERR1022479.contigs.RAST.CDS.2731, ERR1022479.contigs.RAST.CDS.1437, ERR1022479.contigs.RAST.CDS.1440, ERR1022479.contigs.RAST.CDS.2730, ERR1022479.contigs.RAST.CDS.2637, ERR1022479.contigs.RAST.CDS.1463, ERR1022479.contigs.RAST.CDS.2738, ERR1022479.contigs.RAST.CDS.3671, ERR1022479.contigs.RAST.CDS.3317, ERR1022479.contigs.RAST.CDS.566, ERR1022479.contigs.RAST.CDS.250, ERR1022479.contigs.RAST.CDS.1475, ERR1022479.contigs.RAST.CDS.395, ERR1022479.contigs.RAST.CDS.1934, ERR1022479.contigs.RAST.CDS.28, ERR1022479.contigs.RAST.CDS.1202, ERR1022479.contigs.RAST.CDS.210, ERR1022479.contigs.RAST.CDS.5566, ERR1022479.contigs.RAST.CDS.1937, ERR1022479.contigs.RAST.CDS.1914, ERR1022479.contigs.RAST.CDS.5415, ERR1022479.contigs.RAST.CDS.3031, ERR1022479.contigs.RAST.CDS.1550, ERR1022479.contigs.RAST.CDS.2979, ERR1022479.contigs.RAST.CDS.565, ERR1022479.contigs.RAST.CDS.2851, ERR1022479.contigs.RAST.CDS.2852, ERR1022479.contigs.RAST.CDS.5280